Bifidobacterium_35 (cgj-tang/MAMBO_MCMC_run): Glycerophospholipid metabolism
Organism: an organism or community that the file does not name
4 reactions and 2 genes.
The model file names no subsystems; reactions are grouped by the subsystem or pathway that their identifiers have in BiGG, VMH, KEGG or MetaCyc, so a group may be only a fragment of its pathway.

1. sn-Glycero-3-phosphoethanolamine glycerophosphohydrolase (rxn01073_c0), EC 3.1.4.2, 3.1.4.46
   H2O + Glycerophosphoethanolamine -> Glycerol-3-phosphate + Aminoethanol  (cytosol_0)
   Genes: kb|g.26897.CDS.945

2. sn-Glycerol-3-phosphate:NADP+ 2-oxidoreductase (rxn00612_c0), EC 1.1.1.94
   NADP + Glycerol-3-phosphate <-> NADPH + H+ + Glycerone-phosphate  (cytosol_0)
   Genes: kb|g.26897.CDS.5

3. sn-Glycerol-3-phosphate:NAD+ 2-oxidoreductase (rxn00611_c0), EC 1.1.1.8, 1.1.1.94
   NAD + Glycerol-3-phosphate <-> NADH + H+ + Glycerone-phosphate  (cytosol_0)
   Genes: kb|g.26897.CDS.5

4. sn-Glycero-3-phosphocholine glycerophosphohydrolase (rxn00758_c0), EC 3.1.4.2, 3.1.4.46
   H2O + Glycerophosphocholine -> Glycerol-3-phosphate + Choline  (cytosol_0)
   Genes: kb|g.26897.CDS.945